Methionine Metabolism in an organism or community that the file does not name
Subsystem of R_bromii (behzadk/ParaGEM), a genome-scale metabolic model of an organism or community that the file does not name. It holds 12 reactions and 10 genes.
The model file names no subsystems; reactions are grouped by the subsystem or pathway that their identifiers have in BiGG, VMH, KEGG or MetaCyc, so a group may be only a fragment of its pathway.

1. Adenosylhomocysteinase, EC 3.3.1.1
   S-Adenosyl-L-homocysteine + H2O <-> Adenosine + L-Homocysteine  (cytosol)

2. Methionine synthase, EC 2.1.1.13
   5-Methyltetrahydrofolate + L-Homocysteine -> H+ + L-Methionine + 5,6,7,8-Tetrahydrofolate  (cytosol)
   Genes: ATCC27255_00053 or ATCC27255_00830 or ATCC27255_00831

3. Methionine adenosyltransferase, EC 2.5.1.6
   ATP + H2O + L-Methionine -> S-Adenosyl-L-methionine + Phosphate + Diphosphate  (cytosol)
   Genes: ATCC27255_00384

4. S-adenosylhomocysteine nucleosidase, EC 3.2.2.9
   S-Adenosyl-L-homocysteine + H2O -> Adenine + S-Ribosyl-L-homocysteine  (cytosol)
   Genes: ATCC27255_00837

5. S-ribosylhomocysteine cleavage enzyme, EC 4.4.1.21
   S-Ribosyl-L-homocysteine -> 4,5-dihydroxy-2,3-pentanedione + L-Homocysteine  (cytosol)
   Genes: ATCC27255_01356

6. 4,5-dihydroxy-2,3-pentanedione cyclization (spontaneous)
   4,5-dihydroxy-2,3-pentanedione -> H2O + 4-hydroxy-5-methyl-3(2H)-furanone  (cytosol)
   Genes: none (spontaneous)

7. Homoserine O trans acetylase, EC 2.3.1.31
   Acetyl-CoA + L-Homoserine <-> CoA + O Acetyl L homoserine  (cytosol)
   Genes: ATCC27255_00928 or ATCC27255_01984

8. O acetylhomoserine  thiol  lyase, EC 2.5.1.49
   Hydrogen sulfide + O Acetyl L homoserine -> Acetate + H+ + L-Homocysteine  (cytosol)
   Genes: ATCC27255_01249 or ATCC27255_01819 or ATCC27255_01984

9. Homoserine O-succinyltransferase, EC 2.3.1.46
   L-Homoserine + Succinyl-CoA -> CoA + O-Succinyl-L-homoserine  (cytosol)
   Genes: ATCC27255_00928

10. O-succinylhomoserine lyase (L-cysteine), EC 2.5.1.48
   L-Cysteine + O-Succinyl-L-homoserine -> L-Cystathionine + H+ + Succinate  (cytosol)
   Genes: ATCC27255_01819

11. Cystathionine b-lyase, EC 4.4.1.8
   L-Cystathionine + H2O -> L-Homocysteine + Ammonium + Pyruvate  (cytosol)

12. O-succinylhomoserine lyase (H2S), EC 2.5.1.48
   Hydrogen sulfide + O-Succinyl-L-homoserine -> H+ + L-Homocysteine + Succinate  (cytosol)
   Genes: ATCC27255_01984

Genes: ATCC27255_00837, ATCC27255_01249, ATCC27255_01819, ATCC27255_01984, ATCC27255_00928, ATCC27255_00384, ATCC27255_00053, ATCC27255_00830, ATCC27255_00831, ATCC27255_01356